AGORA2 Klebsiella pneumoniae JH1: Terpenoid backbone biosynthesis
Organism: Klebsiella pneumoniae JH1
19 reactions and 18 genes.
Reactions are grouped by the subsystem they have in other AGORA2 strains.

- Glyceraldehyde 3-phosphate + H+ + Pyruvate → CO2 + 1-deoxy-D-xylulose 5-phosphate in the cytoplasm. 1-deoxy-D-xylulose 5-phosphate synthase (EC 4.1.3.37), encoded by 1037890.3.130.peg.
- 1-deoxy-D-xylulose 5-phosphate + H+ + NADPH ⇌ 2-C-methyl-D-erythritol 4-phosphate + NADP+ in the cytoplasm. 1-deoxy-D-xylulose reductoisomerase, reversible (EC 1.1.1.267), encoded by JH1_RS0125055 or WP_002889310.1.
- 2-C-methyl-D-erythritol 4-phosphate + CTP + H+ → 4-(cytidine 5-diphospho)-2-C-methyl-D-erythritol + Diphosphate in the cytoplasm. 2-C-methyl-D-erythritol 4-phosphate cytidylyltransferase (EC 2.7.7.60), encoded by WP_004185425.1 or JH1_RS0103860.
- 4-(cytidine 5-diphospho)-2-C-methyl-D-erythritol + ATP → 2-phospho-4-(cytidine 5-diphospho)-2-C-methyl-D-erythritol + ADP + H+ in the cytoplasm. 4-(cytidine 5-diphospho)-2-C-methyl-D-erythritol kinase (EC 2.7.1.148), encoded by JH1_RS0102595.
- 2-phospho-4-(cytidine 5-diphospho)-2-C-methyl-D-erythritol → 2-C-methyl-D-erythritol 2,4-cyclodiphosphate + CMP in the cytoplasm. 2-C-methyl-D-erythritol 2,4-cyclodiphosphate synthase (EC 4.6.1.12), encoded by WP_002915113.1 or JH1_RS0103865.
- 2-C-methyl-D-erythritol 2,4-cyclodiphosphate + NADH → 1-hydroxy-2-methyl-2-(E)-butenyl 4-diphosphate + H2O + NAD+ in the cytoplasm. 2C-methyl-D-erythritol 2,4 cyclodiphosphate dehydratase (EC 1.17.7.1), encoded by JH1_RS0108815.
- 1-hydroxy-2-methyl-2-(E)-butenyl 4-diphosphate + H+ + NADH → Dimethylallyl diphosphate + H2O + NAD+ in the cytoplasm. 1-hydroxy-2-methyl-2-(E)-butenyl 4-diphosphate reductase (dmpp) (EC 1.17.1.2), encoded by JH1_RS0118760 or WP_002887979.1.
- Aspulvinone E + 2 Dimethylallyl diphosphate ⇌ Aspulvinone H + 2 Diphosphate in the cytoplasm. Dimethylallyl-diphosphate:aspulvinone-E dimethylallyltransferase, encoded by JH1_RS0115040.
- 1-hydroxy-2-methyl-2-(E)-butenyl 4-diphosphate + H+ + NADPH ⇌ Dimethylallyl diphosphate + H2O + NADP+ in the cytoplasm. 4-hydroxy-3-methylbut-2-enyl diphosphate reductase (NADP), reversible (EC 1.17.1.2), encoded by WP_002887979.1 or JH1_RS0118760.
- Dimethylallyl diphosphate + Leachianone G ⇌ Diphosphate + Sophoraflavanone G in the cytoplasm. dimethylallyl-diphosphate:leachianone-G 2-dimethylallyltransferase, encoded by JH1_RS0117990.
- Dimethylallyl diphosphate + Naringenin ⇌ Flavaprenin + Diphosphate in the cytoplasm. dimethylallyl-diphosphate:naringenin 8-dimethylallyltransferase, encoded by JH1_RS0102180 or WP_002882914.1.
- 1-hydroxy-2-methyl-2-(E)-butenyl 4-diphosphate + H+ + NADH → H2O + Isopentenyl diphosphate + NAD+ in the cytoplasm. 1-hydroxy-2-methyl-2-(E)-butenyl 4-diphosphate reductase (ipdp) (EC 1.17.1.2), encoded by JH1_RS0118760 or WP_002887979.1.
- 2-trans,6-trans,10-trans-geranylgeranyl diphosphate(3-) + Isopentenyl diphosphate → all-trans-Pentaprenyl diphosphate + Diphosphate in the cytoplasm. geranylgeranyltranstransferase (EC 2.5.1.81), encoded by WP_004144907.1 or JH1_RS0108225.
- Isopentenyl diphosphate + all-trans-Pentaprenyl diphosphate → all-trans-Hexaprenyl diphosphate + Diphosphate in the cytoplasm. trans-pentaprenyltranstransferase (EC 2.5.1.90), encoded by WP_004144907.1 or JH1_RS0108225.
- all-trans-Hexaprenyl diphosphate + Isopentenyl diphosphate → all-trans-Heptaprenyl diphosphate + Diphosphate in the cytoplasm. trans-hexaprenyltranstransferase (EC 2.5.1.30), encoded by JH1_RS0108225 or WP_004144907.1.
- all-trans-Heptaprenyl diphosphate + Isopentenyl diphosphate → all-trans-Octaprenyl diphosphate + Diphosphate in the cytoplasm. all-trans-Heptaprenyltransferase (EC 2.5.1.90), encoded by WP_004144907.1 or JH1_RS0108225.
- 1-hydroxy-2-methyl-2-(E)-butenyl 4-diphosphate + H+ + NADPH → H2O + Isopentenyl diphosphate + NADP+ in the cytoplasm. isopentenyl-diphosphateNAD(P)+ oxidoreductase (EC 1.17.1.2), encoded by WP_002887979.1 or JH1_RS0118760.
- H2O + O2 + Prenyl-L-cysteine → L-cysteine + Hydrogen peroxide + Prenal in the cytoplasm. S-prenyl-L-cysteine:oxygen oxidoreductase, encoded by WP_004186667.1.
- 4-hydroxybenzoate + all-trans-Nonaprenyl diphosphate; solanesyl diphosphate ⇌ Nonaprenyl-4-hydroxybenzoate + Diphosphate in the cytoplasm. solanesyl-diphosphate:4-hydroxybenzoate nonaprenyltransferase, encoded by JH1_RS0115040.

Genes: JH1_RS0102595, JH1_RS0115040, JH1_RS0118760, WP_002887979.1, JH1_RS0125055, WP_002889310.1, 1037890.3.130.peg, WP_004144907.1, JH1_RS0108225, JH1_RS0117990, JH1_RS0108815, WP_002915113.1, JH1_RS0103865, WP_004185425.1, JH1_RS0103860, JH1_RS0102180, WP_002882914.1, WP_004186667.1